Ascorbate and aldarate metabolism in Neisseria elongata
Subsystem of 495.31 (emmamglass/PATHGENN), a genome-scale metabolic model of Neisseria elongata. It holds 3 reactions and 5 genes.
The model file names no subsystems; reactions are grouped by the subsystem or pathway that their identifiers have in BiGG, VMH, KEGG or MetaCyc, so a group may be only a fragment of its pathway.
Gene identifiers with a prefix, such as psl:Psta_4204, appear to be sequence matches in KEGG and can belong to other species.

1. L-Gulono-1,4-lactone lactonohydrolase (rxn32924_c), EC 3.1.1.17, 3.1.1.25
   L-Gulonolactone + H2O <-> Gulonate + H+  (cytosol)
   Genes: psl:Psta_4204

2. D-Glucuronolactone:NAD+ oxidoreductase (rxn02122_c), EC 1.2.1.3
   Glucurone + 2 H2O + NAD <-> D-Glucarate + NADH + 3 H+  (cytosol)
   Genes: sld:T261_0279 or nmj:NM96_00780 or nel:NELON_09695

3. L-ascorbate 6-phosphate lactonase (rxn07492_c), EC 3.1.1.-
   L-Ascorbate 6-phosphate + H2O <-> 3-keto-L-gulonate-6-phosphate  (cytosol)
   Genes: chit:FW415_18370